A KEGG organism pathway
Organism: Ooceraea biroi (clonal raider ant) (Eukaryotes > Animals > Insects > Hymenoptera)
Derived from the reference map by orthology, which does not show that the pathway is active here.

## Reaction sequence 1
1) Glycerone phosphate <=> D-Glyceraldehyde 3-phosphate. D-Glyceraldehyde 3-phosphate <=> Glycerone phosphate (R01015, EC 5.3.1.1). Catalysed by triosephosphate isomerase (TIM): Tpi (105281097).
2) D-Glyceraldehyde 3-phosphate <=> 3-Phospho-D-glyceroyl phosphate. D-Glyceraldehyde 3-phosphate + Orthophosphate + NAD+ <=> 3-Phospho-D-glyceroyl phosphate + NADH + H+ (R01061, EC 1.2.1.12). Catalysed by glyceraldehyde 3-phosphate dehydrogenase (phosphorylating): 105286573, 105287034.
3) 3-Phospho-D-glyceroyl phosphate <=> 3-Phospho-D-glycerate. ATP + 3-Phospho-D-glycerate <=> ADP + 3-Phospho-D-glyceroyl phosphate (R01512, EC 2.7.2.3). Catalysed by phosphoglycerate kinase: Pgk (105275449).
4) 3-Phospho-D-glycerate <=> 2-Phospho-D-glycerate. 2-Phospho-D-glycerate <=> 3-Phospho-D-glycerate (R01518, EC 5.4.2.11). Catalysed by 2,3-bisphosphoglycerate-dependent phosphoglycerate mutase: Pglym78 (105281770).
5) 2-Phospho-D-glycerate <=> Phosphoenolpyruvate. 2-Phospho-D-glycerate <=> Phosphoenolpyruvate + H2O (R00658, EC 4.2.1.11). Catalysed by enolase 1/2/3: 105276522, Eno (105283734).
6) Phosphoenolpyruvate => Pyruvate. ATP + Pyruvate <=> ADP + Phosphoenolpyruvate (R00200, EC 2.7.1.40). Catalysed by pyruvate kinase: 105281185.

## Reaction sequence 2
1) D-Fructose 6-phosphate + D-Glyceraldehyde 3-phosphate <=> D-Erythrose 4-phosphate + D-Xylulose 5-phosphate (R01067, EC 2.2.1.1). Catalysed by transketolase: 105286164.
2) D-Erythrose 4-phosphate + D-Fructose 6-phosphate <=> Sedoheptulose 7-phosphate + D-Glyceraldehyde 3-phosphate. Sedoheptulose 7-phosphate + D-Glyceraldehyde 3-phosphate <=> D-Erythrose 4-phosphate + D-Fructose 6-phosphate (R08575, EC 2.2.1.2). Catalysed by transaldolase: Taldo (105275476).
3) Sedoheptulose 7-phosphate + D-Glyceraldehyde 3-phosphate <=> D-Ribose 5-phosphate + D-Xylulose 5-phosphate (R01641, EC 2.2.1.1). Catalysed by transketolase: 105286164.
4) D-Xylulose 5-phosphate <=> D-Ribulose 5-phosphate. D-Ribulose 5-phosphate <=> D-Xylulose 5-phosphate (R01529, EC 5.1.3.1). Catalysed by ribulose-phosphate 3-epimerase: Rpe (105281050).
5) D-Ribulose 5-phosphate <=> D-Ribose 5-phosphate. D-Ribose 5-phosphate <=> D-Ribulose 5-phosphate (R01056, EC 5.3.1.6). Catalysed by ribose 5-phosphate isomerase A: Rpi (105279254).

## Reaction sequence 3
1) Oxaloacetate + Acetyl-CoA => Citrate. Citrate + CoA <=> Acetyl-CoA + H2O + Oxaloacetate (R00351, EC 2.3.3.1). Catalysed by citrate synthase: kdn (105277279), 105284780.
2) Citrate => Isocitrate. Citrate <=> cis-Aconitate + H2O (R01325, EC 4.2.1.3). Catalysed by aconitate hydratase: 105285339, 105287510. Then: Isocitrate <=> cis-Aconitate + H2O (R01900, EC 4.2.1.3). Catalysed by aconitate hydratase: 105285339, 105287510. Alternatively: Citrate <=> Isocitrate (R01324, EC 4.2.1.3). Catalysed by aconitate hydratase: 105285339, 105287510.
3) Isocitrate => 2-Oxoglutarate. Isocitrate + NADP+ <=> Oxalosuccinate + NADPH + H+ (R01899, EC 1.1.1.42). Catalysed by isocitrate dehydrogenase: Idh (105284531). Then: Oxalosuccinate <=> 2-Oxoglutarate + CO2 (R00268, EC 1.1.1.42). Catalysed by isocitrate dehydrogenase: Idh. Alternatively: Isocitrate + NADP+ <=> 2-Oxoglutarate + CO2 + NADPH + H+ (R00267, EC 1.1.1.42). Catalysed by isocitrate dehydrogenase: Idh. Alternatively: Isocitrate + NAD+ <=> 2-Oxoglutarate + CO2 + NADH + H+ (R00709, EC 1.1.1.41). Catalysed by isocitrate dehydrogenase (NAD+): Idh3a (105274464), Idh3b (105276979), Idh3g (105285903).

## Reaction sequence 4
1) 3-Phospho-D-glycerate <=> 3-Phosphonooxypyruvate. 3-Phospho-D-glycerate + NAD+ <=> 3-Phosphonooxypyruvate + NADH + H+ (R01513, EC 1.1.1.95). Catalysed by D-3-phosphoglycerate dehydrogenase / 2-oxoglutarate reductase: 105278774.
2) 3-Phosphonooxypyruvate <=> O-Phospho-L-serine. O-Phospho-L-serine + 2-Oxoglutarate <=> 3-Phosphonooxypyruvate + L-Glutamate (R04173, EC 2.6.1.52). Catalysed by phosphoserine aminotransferase: 105281179.
3) O-Phospho-L-serine => L-Serine. O-Phospho-L-serine + H2O <=> L-Serine + Orthophosphate (R00582, EC 3.1.3.3). Catalysed by phosphoserine phosphatase: aay (105281504).

## Reaction sequence 5
1) L-Glutamate => L-Glutamyl 5-phosphate. ATP + L-Glutamate <=> ADP + L-Glutamyl 5-phosphate (R00239, EC 2.7.2.11). Catalysed by delta-1-pyrroline-5-carboxylate synthetase: P5CS (105280753).
2) L-Glutamyl 5-phosphate => L-Glutamate 5-semialdehyde. L-Glutamate 5-semialdehyde + Orthophosphate + NADP+ <=> L-Glutamyl 5-phosphate + NADPH + H+ (R03313, EC 1.2.1.41). Catalysed by delta-1-pyrroline-5-carboxylate synthetase: P5CS.
3) L-Glutamate 5-semialdehyde => (S)-1-Pyrroline-5-carboxylate. L-Glutamate 5-semialdehyde <=> (S)-1-Pyrroline-5-carboxylate + H2O (R03314). Non-enzymatic.
4) (S)-1-Pyrroline-5-carboxylate => L-Proline. L-Proline + NADP+ <=> (S)-1-Pyrroline-5-carboxylate + NADPH + H+ (R01251, EC 1.5.1.2). Catalysed by pyrroline-5-carboxylate reductase: P5cr (105278083), 105282058.

## Reaction sequence 6
1) L-Serine + L-Homocysteine => L-Cystathionine. L-Serine + L-Homocysteine <=> L-Cystathionine + H2O (R01290, EC 4.2.1.22). Catalysed by cystathionine beta-synthase: Cbs (105278845).
2) L-Cystathionine => L-Cysteine. L-Cystathionine + H2O <=> L-Cysteine + Ammonia + 2-Oxobutanoate (R01001, EC 4.4.1.1). Catalysed by cystathionine gamma-lyase: Cth (105280564).

## Further reactions
3-Methyl-2-oxobutanoic acid <=> L-Valine. L-Valine + 2-Oxoglutarate <=> 3-Methyl-2-oxobutanoic acid + L-Glutamate (R01214, EC 2.6.1.42). Catalysed by branched-chain amino acid aminotransferase: Bcat (105277798).
(S)-3-Methyl-2-oxopentanoic acid <=> L-Isoleucine. L-Isoleucine + 2-Oxoglutarate <=> (S)-3-Methyl-2-oxopentanoic acid + L-Glutamate (R02199, EC 2.6.1.42). Catalysed by branched-chain amino acid aminotransferase: Bcat.
L-Methionine => S-Adenosyl-L-methionine. Orthophosphate + Diphosphate + S-Adenosyl-L-methionine <=> ATP + L-Methionine + H2O (R00177, EC 2.5.1.6). Catalysed by S-adenosylmethionine synthetase: Sam-S (105284109).
N-Acetylornithine => L-Ornithine. N-Acetylornithine + H2O <=> Acetate + L-Ornithine (R00669, EC 3.5.1.14). Catalysed by aminoacylase: 105276644.
L-Arginine => L-Ornithine + Urea. L-Arginine + H2O <=> L-Ornithine + Urea (R00551, EC 3.5.3.1). Catalysed by arginase: arg (105282735).
D-Fructose 6-phosphate <=> D-Fructose 1,6-bisphosphate. ATP + D-Fructose 6-phosphate <=> ADP + D-Fructose 1,6-bisphosphate (R00756, EC 2.7.1.11). Catalysed by 6-phosphofructokinase 1: Pfk (105276531).
D-Fructose 1,6-bisphosphate <=> D-Glyceraldehyde 3-phosphate. D-Fructose 1,6-bisphosphate <=> Glycerone phosphate + D-Glyceraldehyde 3-phosphate (R01068, EC 4.1.2.13). Catalysed by fructose-bisphosphate aldolase, class I: Ald1 (105274802), 105274803.
Phenylpyruvate => L-Phenylalanine. L-Phenylalanine + 2-Oxoglutarate <=> Phenylpyruvate + L-Glutamate (R00694, EC 2.6.1.1). Catalysed by aspartate aminotransferase, mitochondrial: Got2 (105286002).
3-(4-Hydroxyphenyl)pyruvate => L-Tyrosine. L-Tyrosine + 2-Oxoglutarate <=> 3-(4-Hydroxyphenyl)pyruvate + L-Glutamate (R00734, EC 2.6.1.1). Catalysed by aspartate aminotransferase, mitochondrial: Got2.
D-Ribose 5-phosphate => 5-Phospho-alpha-D-ribose 1-diphosphate. ATP + D-Ribose 5-phosphate <=> AMP + 5-Phospho-alpha-D-ribose 1-diphosphate (R01049, EC 2.7.6.1). Catalysed by ribose-phosphate pyrophosphokinase: 105285316.
Pyruvate => Oxaloacetate. ATP + Pyruvate + HCO3- <=> ADP + Orthophosphate + Oxaloacetate (R00344, EC 6.4.1.1). Catalysed by pyruvate carboxylase: PCB (105277885).
L-Aspartate <=> Oxaloacetate. L-Aspartate + 2-Oxoglutarate <=> Oxaloacetate + L-Glutamate (R00355, EC 2.6.1.1). Catalysed by aspartate aminotransferase, mitochondrial: Got2.
L-Aspartate => L-Asparagine. ATP + L-Aspartate + L-Glutamine + H2O <=> AMP + Diphosphate + L-Asparagine + L-Glutamate (R00578, EC 6.3.5.4). Catalysed by asparagine synthase (glutamine-hydrolysing): AsnS (105286352).
L-Glutamate => L-Glutamine. ATP + L-Glutamate + Ammonia <=> ADP + Orthophosphate + L-Glutamine (R00253, EC 6.3.1.2). Catalysed by glutamine synthetase: Gs2 (105282694).
L-Threonine <=> Glycine. L-Threonine <=> Glycine + Acetaldehyde (R00751, EC 4.1.2.48). Catalysed by threonine aldolase: 105276604.
Glycine <=> L-Serine. 5,10-Methylenetetrahydrofolate + Glycine + H2O <=> Tetrahydrofolate + L-Serine (R00945, EC 2.1.2.1). Catalysed by glycine hydroxymethyltransferase: Shmt (105279521).
2-Oxoglutarate <=> L-Glutamate. L-Alanine + 2-Oxoglutarate <=> Pyruvate + L-Glutamate (R00258, EC 2.6.1.2). Catalysed by alanine transaminase: 105279677.
(S)-1-Pyrroline-5-carboxylate => L-Proline. L-Proline + NAD+ <=> (S)-1-Pyrroline-5-carboxylate + NADH + H+ (R01248, EC 1.5.1.2). Catalysed by pyrroline-5-carboxylate reductase: P5cr, 105282058.
L-Phenylalanine => L-Tyrosine. Tetrahydrobiopterin + L-Phenylalanine + Oxygen <=> Dihydrobiopterin + L-Tyrosine + H2O (R01795, EC 1.14.16.1). Catalysed by phenylalanine-4-hydroxylase: Hn (105281793).
L-Leucine <=> 4-Methyl-2-oxopentanoate. L-Leucine + 2-Oxoglutarate <=> 4-Methyl-2-oxopentanoate + L-Glutamate (R01090, EC 2.6.1.42). Catalysed by branched-chain amino acid aminotransferase: Bcat.

## Other genes on the map
105286430: putative glutamate synthase [NADPH] isoform X1 [K00264; EC 1.4.1.14]

This pathway is Biosynthesis of amino acids - Ooceraea biroi (clonal raider ant).
KEGG pathway obo01230
Class: Pathway map

This map presents a modular architecture of the biosynthesis pathways of twenty amino acids, which may be viewed as consisting of the core part and its extensions. The core part is the KEGG module for conversion of three-carbon compounds from glyceraldehyde-3P to pyruvate, together with the pathways around serine and glycine. This KEGG module is the most conserved one in the KEGG MODULE database and is found in almost all the completely sequenced genomes. The extensions are the pathways containing the reaction modules RM001, RM033, RM032, and RM002 for biosynthesis of branched-chain amino acids (left) and basic amino acids (bottom), and the pathways for biosynthesis of histidine and aromatic amino acids (top right). It is interesting to note that the so-called essential amino acids that cannot be synthesized in human and other organisms generally appear in these extensions. Furthermore, the bottom extension of basic amino acids appears to be most divergent containing multiple pathways for lysine biosynthesis and multiple gene sets for arginine biosynthesis.

## Modules complete in this genome
Serine biosynthesis, glycerate-3P => serine (M00020)
Cysteine biosynthesis, homocysteine + serine => cysteine (M00338)
Citrate cycle, first carbon oxidation, oxaloacetate => 2-oxoglutarate (M00010)
Glycolysis, core module involving three-carbon compounds (M00002)
PRPP biosynthesis, ribose-5P => PRPP (M00005)
Pentose phosphate pathway, non-oxidative phase, fructose-6P => ribose-5P (M00007)
Proline biosynthesis, glutamate => proline (M00015)
